One subsystem of blankName (saracardoso/Metabolic_Models), a genome-scale metabolic model of Homo sapiens: 13 reactions and 19 genes.

- H2O + O2 + spermine -> 3-amino-propanal + H2O2 + spermidine in the cytosol. MAR04078 (EC 1.5.3.17), encoded by SMOX. Closed in the default model.
- 3-amino-propanal + H2O + NADP+ -> beta-alanine + 2 H+ + NADPH in the cytosol. MAR04079 (EC 1.2.1.3), encoded by ALDH3A2 or ALDH2 or ALDH1B1 or ALDH9A1 or ALDH7A1. Closed in the default model.
- ATP + beta-alanine + histidine -> AMP + carnosine + H+ + PPi in the cytosol. MAR04425 (EC 6.3.2.11), encoded by CARNS1. PMID 448355, 487087.
- carnosine + H2O -> beta-alanine + histidine in the cytosol. MAR04427 (EC 3.4.13.3, 3.4.13.20), encoded by CNDP2 or CNDP1. PMID 2334521, 4026801.
- 3-amino-propanal + H2O + NAD+ -> beta-alanine + 2 H+ + NADH in the cytosol. MAR07993 (EC 1.2.1.3), encoded by ALDH3A2 or ALDH2 or ALDH1B1 or ALDH9A1 or ALDH7A1. Closed in the default model.
- H2O + O2 + spermidine -> 1,3-diaminopropane + 4-aminobutanal + H2O2 in the cytosol. MAR07991, no gene assigned. Closed in the default model.
- 1,3-diaminopropane + H2O + O2 -> 3-amino-propanal + H+ + H2O2 + NH3 in the cytosol. MAR07992 (EC 1.4.3.6, 1.4.3.21, 1.4.3.22), encoded by AOC1 or AOC3 or AOC2. Closed in the default model.
- 1,3-diaminopropane + H2O + O2 -> 3-amino-propanal + H2O2 + NH4+ in the cytosol. 1, 3-Diaminopropane:Oxygen Oxidoreductase (Deaminating) (EC 1.4.3.6), encoded by AOC1 or AOC3 or AOC2. PMID 15035803, 8920635, 9653080. Closed in the default model.
- 4-aminobutanal + H2O + NAD+ -> 4-aminobutyrate + 2 H+ + NADH in the cytosol. MAR04689, encoded by ALDH9A1.
- aspartate + H+ -> beta-alanine + CO2 in the cytosol. MAR04174 (EC 4.1.1.11, 4.1.1.15), encoded by GAD1 or GAD2. PMID 10411630, 12887686, 1516767, 2878977, 6387051, 6707648.
- 3-oxopropanoate + glutamate -> AKG + beta-alanine in the mitochondria. MAR04330 (EC 2.6.1.55, 2.6.1.19), encoded by ABAT. PMID 10447691, 23842, 3113494, 3132542, 4154214, 4719123, 7851425. Closed in the default model.
- 3-ureidopropionate + H+ + H2O -> beta-alanine + CO2 + NH3 in the cytosol. MAR04347 (EC 3.5.1.6), encoded by UPB1. PMID 10542323, 15638804, 3678231. Closed in the default model.
- acrylyl-CoA + H2O <-> 3-hydroxypropionyl-CoA in the mitochondria. MAR04735 (EC 4.2.1.17), encoded by HADHA and EHHADH and ECHS1. PMID 10671535.

Genes: SMOX, ALDH3A2, ALDH2, ALDH1B1, ALDH9A1, ALDH7A1, GAD1, GAD2, ABAT, UPB1, CARNS1, CNDP2, CNDP1, HADHA, EHHADH, ECHS1, AOC1, AOC3, AOC2

Subsystem: Beta-alanine metabolism